Cysteine Metabolism in Achromobacter xylosoxidans
Subsystem of Achromobacter xylosoxidans GCA_001038045.1 (cristalzucsd/Achromobacter_xylosoxidans), a genome-scale metabolic model of Achromobacter xylosoxidans. It holds 13 reactions and 32 genes.
The model file names no subsystems; reactions are grouped by the subsystem or pathway that their identifiers have in BiGG, VMH, KEGG or MetaCyc, so a group may be only a fragment of its pathway.

- ATP + H2O + Sulfate + GTP -> Phosphate + GDP + Diphosphate + Adenosine 5'-phosphosulfate in the cytoplasm. Sulfate adenyltransferase (EC 2.7.7.4), encoded by G_KMJ90291__46__1 [KMJ90291.1] and G_KMJ90292__46__1 [KMJ90292.1].
- ATP + Adenosine 5'-phosphosulfate -> H+ + ADP + 3'-Phosphoadenylyl sulfate in the cytoplasm. Adenylyl-sulfate kinase (EC 2.7.1.25), no gene assigned.
- 3'-Phosphoadenylyl sulfate + Reduced thioredoxin -> 2 H+ + Sulfite + Oxidized thioredoxin + Adenosine 3',5'-bisphosphate in the cytoplasm. Phosphoadenylyl-sulfate reductase (thioredoxin) (EC 1.8.4.8), encoded by (G_KMJ90290__46__1 [KMJ90290.1] and G_KMJ87721__46__1 [KMJ87721.1]) or G_KMJ89004__46__1 [KMJ89004.1].
- Adenosine 3',5'-bisphosphate + H2O -> Phosphate + AMP in the cytoplasm. 3',5'-bisphosphate nucleotidase (EC 3.1.3.7, 3.1.3.97), no gene assigned.
- 5 H+ + Sulfite + 3 Nicotinamide adenine dinucleotide phosphate - reduced -> Hydrogen sulfide + 3 Nicotinamide adenine dinucleotide phosphate + 3 H2O in the cytoplasm. Sulfite reductase (NADPH2) (EC 1.8.1.2), encoded by G_KMJ90972__46__1 [KMJ90972.1].
- Hydrogen sulfide + O-Acetyl-L-serine -> Acetate + H+ + L-Cysteine in the cytoplasm. Cysteine synthase (EC 2.5.1.47, 2.5.1.65), encoded by G_KMJ90465__46__1 [KMJ90465.1].
- L-Cysteine + H2O -> Ammonium + Hydrogen sulfide + Pyruvate in the cytoplasm. Cysteine Desulfhydrase (EC 4.4.1.28, 4.4.1.8, 4.4.1.1), encoded by G_KMJ89964__46__1 [KMJ89964.1] or G_KMJ91369__46__1 [KMJ91369.1] or G_KMJ91304__46__1 [KMJ91304.1] or G_KMJ89626__46__1 [KMJ89626.1].
- 2-Oxoglutarate + L-Cysteine -> L-Glutamate + Mercaptopyruvate in the cytoplasm. Cysteine transaminase (EC 2.6.1.3, 2.6.1.1), encoded by G_KMJ87305__46__1 [KMJ87305.1] or G_KMJ89361__46__1 [KMJ89361.1] or G_KMJ88811__46__1 [KMJ88811.1] or G_KMJ91469__46__1 [KMJ91469.1] or G_KMJ92719__46__1 [KMJ92719.1] or G_KMJ90658__46__1 [KMJ90658.1] or G_KMJ91857__46__1 [KMJ91857.1] or G_KMJ92094__46__1 [KMJ92094.1] or G_KMJ92272__46__1 [KMJ92272.1] or G_KMJ92550__46__1 [KMJ92550.1] or G_KMJ92550__46__1 [KMJ92550.1] or G_KMJ91059__46__1 [KMJ91059.1] or G_KMJ89637__46__1 [KMJ89637.1].
- Hydrogen cyanide + Mercaptopyruvate -> Thiocyanate + H+ + Pyruvate in the cytoplasm. 3-mercaptopyruvate sulfurtransferase (EC 2.8.1.2), encoded by G_KMJ90344__46__1 [KMJ90344.1].
- Glutaredoxin (reduced) + 3'-Phosphoadenylyl sulfate -> 2 H+ + Sulfite + Adenosine 3',5'-bisphosphate + Glutaredoxin (oxidized) in the cytoplasm. Phosphoadenylyl-sulfate reductase (glutaredoxin) (EC 1.8.4.8), encoded by (G_KMJ90290__46__1 [KMJ90290.1] and G_KMJ91032__46__1 [KMJ91032.1]) or (G_KMJ90983__46__1 [KMJ90983.1] and G_KMJ90290__46__1 [KMJ90290.1]).
- L-Serine + Acetyl-CoA <-> O-Acetyl-L-serine + Coenzyme A in the cytoplasm. Serine O-acetyltransferase (EC 2.3.1.30), encoded by G_KMJ92336__46__1 [KMJ92336.1].
- Cys Gly + H2O -> L-Cysteine + Glycine in the cytoplasm. Alanyl aminopeptidase (cys-gly) (EC 3.4.11.2, 3.4.13.18, 3.4.11.23, 3.4.11.1, 3.4.13.-), encoded by G_KMJ90152__46__1 [KMJ90152.1] or G_KMJ90421__46__1 [KMJ90421.1] or G_KMJ89134__46__1 [KMJ89134.1] or G_KMJ91613__46__1 [KMJ91613.1].
- D-Cysteine + H2O -> Ammonium + Hydrogen sulfide + Pyruvate in the cytoplasm. D-cysteine desulfhydrase (EC 4.4.1.15), encoded by G_KMJ90213__46__1 [KMJ90213.1].

Genes: G_KMJ89964__46__1, G_KMJ91369__46__1, G_KMJ91304__46__1, G_KMJ89626__46__1, G_KMJ90291__46__1, G_KMJ90292__46__1, G_KMJ92336__46__1, G_KMJ90290__46__1, G_KMJ87721__46__1, G_KMJ89004__46__1, G_KMJ90972__46__1, G_KMJ90344__46__1, G_KMJ90152__46__1, G_KMJ90421__46__1, G_KMJ89134__46__1, G_KMJ91613__46__1, G_KMJ91032__46__1, G_KMJ90983__46__1, G_KMJ90213__46__1, G_KMJ87305__46__1, G_KMJ89361__46__1, G_KMJ88811__46__1, G_KMJ91469__46__1, G_KMJ92719__46__1, G_KMJ90658__46__1, G_KMJ91857__46__1, G_KMJ92094__46__1, G_KMJ92272__46__1, G_KMJ92550__46__1, G_KMJ91059__46__1, G_KMJ89637__46__1, G_KMJ90465__46__1